A KEGG organism pathway
Organism: Hyphomicrobium sp. 1Nfss2.1 (Prokaryotes > Bacteria > Alphaproteobacteria > Hyphomicrobium)
Projected from a reference pathway through KEGG orthologs, so not all of it need apply to this organism.
Only part of this genome's gene assignments is listed here.

[Reaction sequence 1]
1) Nitrate => Nitrite. Nitrite + Acceptor + H2O <=> Nitrate + Reduced acceptor (R00798, EC 1.7.99.-). Catalysed by nitrate reductase gamma subunit: narI (HNF_3828).
2) Nitrite => Ammonia. Ammonia + 3 NAD+ + 2 H2O <=> Nitrite + 3 NADH + 3 H+ (R00787, EC 1.7.1.4). Catalysed by nitrite reductase [NAD(P)H] large subunit: nasD (HNF_0594). Alternatively: Ammonia + 3 NADP+ + 2 H2O <=> Nitrite + 3 NADPH + 3 H+ (R00789, EC 1.7.1.4). Catalysed by nitrite reductase [NAD(P)H] large subunit: nasD.

[Further reactions]
Nitrogen => Ammonia. 16 ATP + Nitrogen + 8 Reduced ferredoxin + 8 H+ + 16 H2O <=> 16 Orthophosphate + 16 ADP + 8 Oxidized ferredoxin + 2 Ammonia + Hydrogen (R05185, EC 1.18.6.1). Catalysed by nitrogenase molybdenum-iron protein alpha chain: nifD (HNF_2614); nitrogenase iron protein NifH: nifH (HNF_2613).
Nitrite => Nitric oxide. Nitric oxide + H2O + Ferricytochrome c <=> Nitrite + Ferrocytochrome c + H+ (R00783, EC 1.7.2.1). Catalysed by nitrite reductase (NO-forming): nirK (HNF_3861).
Nitrite => Nitric oxide. Nitric oxide + H2O + Oxidized azurin <=> Nitrite + Reduced azurin + H+ (R00785, EC 1.7.2.1). Catalysed by nitrite reductase (NO-forming): nirK.
Nitrate => Nitrite. Nitrate + Hydroquinone <=> Nitrite + Quinone + H2O (R09497, EC 1.7.5.1). Catalysed by nitrate reductase gamma subunit: narI.

The pathway described above: Nitrogen cycle - Hyphomicrobium sp. 1Nfss2.1
KEGG pathway hyph01310
Class: Pathway map

[Modules complete in this genome]
Assimilatory nitrate reduction, nitrate => ammonia (M00531)
